Pathway: Homologous recombination - Sphingomonas sp. J315
KEGG pathway spjn03440
Organism: Sphingomonas sp. J315 (Prokaryotes > Bacteria > Alphaproteobacteria > Sphingomonas)
Genes are placed on KEGG's reference pathway by orthology. The organism may not use every step.
Only part of this genome's gene assignments is listed here.
Class: Genetic Information Processing > Replication and repair

Homologous recombination (HR) is essential for the accurate repair of DNA double-strand breaks (DSBs), potentially lethal lesions. HR takes place in the late S-G2 phase of the cell cycle and involves the generation of a single-stranded region of DNA, followed by strand invasion, formation of a Holliday junction, DNA synthesis using the intact strand as a template, branch migration and resolution. It is investigated that RecA/Rad51 family proteins play a central role. The breast cancer susceptibility protein Brca2 and the RecQ helicase BLM (Bloom syndrome mutated) are tumor suppressors that maintain genome integrity, at least in part, through HR.

Genes:
- pnp (LRS08_09165): polyribonucleotide nucleotidyltransferase [K00962; EC 2.7.7.8]
- dnaN (LRS08_12955): DNA polymerase III subunit beta [K02338; EC 2.7.7.7]
- recA (LRS08_18335): recombination protein RecA [K03553]
